# phospholipid biosynthesis (CL(12:0(3-OH)/17:0cycw7c/12:0(3-OH)/17:0cycw7c)) (PW001922)

Organism: Escherichia coli K-12 MG1655
Source: ECMDB

## Proteins
1-acyl-sn-glycerol-3-phosphate acyltransferase (plsC, b3018, P26647); Acyl carrier protein (acpP, b1094, P0A6A8); CDP-diacylglycerol--glycerol-3-phosphate 3-phosphatidyltransferase (pgsA, b1912, P0ABF8); Cardiolipin synthase (cls, b1249, P0A6H8); Glycerol-3-phosphate acyltransferase (plsB, b4041, P0A7A7); Glycerol-3-phosphate dehydrogenase [NAD(P)+] (gpsA, b3608, P0A6S7); Phosphatidate cytidylyltransferase (cdsA, b0175, P0ABG1); Phosphatidylglycerophosphatase A (pgpA, b0418, P18200); Phosphatidylglycerophosphatase B (pgpB, b1278, P0A924); Putative cardiolipin synthase ybhO (ybhO, b0789, P0AA84)

## Metabolites
CDP-DG(12:0(3-OH)/17:0cycw7c); CL(12:0(3-OH)/17:0cycw7c/12:0(3-OH)/17:0cycw7c); Coenzyme A; Cytidine monophosphate; Cytidine triphosphate; DG(12:0(3-OH)/17:0cycw7c/0:0); DG(19:1(9Z)/18:1(9Z)/0:0); Dihydroxyacetone phosphate; Glycerol; Glycerol 3-phosphate; Hydrogen ion; LPA(18:1(9Z)/0:0); NADP; NADPH; Octadecenoyl-CoA (N-C18:1CoA); PG(12:0(3-OH)/17:0cycw7c); PGP(12:0(3-OH)/17:0cycw7c); Phosphate; Pyrophosphate; Stearoyl-CoA; Water

## Reactions of these enzymes among the pathway's metabolites
1. Dihydroxyacetone phosphate + Hydrogen Ion + NADPH => NADP + Glycerol 3-phosphate; enzyme: Glycerol-3-phosphate dehydrogenase [NAD(P)+] (gpsA)